Cholesterol metabolism in Propionibacterium acnes KPA171202
Subsystem of AGORA2 Propionibacterium acnes KPA171202, a genome-scale metabolic model of Propionibacterium acnes KPA171202, version 2.01. It holds 3 reactions and 1 gene.
Reactions are grouped by the subsystem they have in other AGORA2 strains.

- Dimethylallyl diphosphate + Isopentenyl diphosphate → Geranyl diphosphate + Diphosphate in the cytoplasm. Dimethylallyltranstransferase (EC 2.5.1.1), no gene assigned.
- Geranyl diphosphate + Isopentenyl diphosphate → Farnesyl diphosphate + Diphosphate in the cytoplasm. Geranyltranstransferase (EC 2.5.1.10), encoded by g.580.peg.1474.
- Farnesyl diphosphate + Isopentenyl diphosphate → 2-trans,6-trans,10-trans-geranylgeranyl diphosphate(3-) + Diphosphate in the cytoplasm. Farnesyltranstransferase (EC 2.5.1.29), encoded by g.580.peg.1474.